One subsystem of AGORA2 Clostridium sporogenes ATCC 15579, a genome-scale metabolic model of Clostridium sporogenes ATCC 15579, version 2.01: 15 reactions and 13 genes.

1. acyl-CoA dehydrogenase (Isobutiryl-CoA), EC 1.3.8.1
   2 isobutyryl-CoA(4-) + O2 => 2 2-Methylprop-2-enoyl-CoA + 2 Water  (cytosol)
   Genes: 6666666.58973.peg.291 or 6666666.58973.peg.2687 or 6666666.58973.peg.2084 or 6666666.58973.peg.377

2. dihydroxy-acid dehydratase (2,3-dihydroxy-3-methylbutanoate), EC 4.2.1.9
   (R)-2,3-Dihydroxy-3-methylbutanoate => 3-methyl-2-oxobutanoate + Water  (cytosol)
   Genes: 471871.7.2619.peg

3. Valine Transaminase, EC 2.6.1.42, 2.6.1.6
   2-Oxoglutarate + L-valine <=> 3-methyl-2-oxobutanoate + L-glutamate  (cytosol)
   Genes: 471871.7.3539_18.peg

4. Isoleucine Transaminase, EC 2.6.1.42
   2-Oxoglutarate + L-isoleucine <=> 3-methyl-2-oxopentanoate + L-glutamate  (cytosol)
   Genes: 471871.7.3539_18.peg

5. 2-oxoisovalerate dehydrogenase (acylating; 3-methyl-2-oxopentanoate), EC 1.2.1.25
   3-methyl-2-oxopentanoate + Coenzyme A + Nicotinamide adenine dinucleotide => 2-methylbutanoyl-CoA(4-) + Carbon dioxide + Nicotinamide adenine dinucleotide - reduced  (cytosol)

6. (S)-2-methylbutanoyl-CoA:oxygen 2,3-oxidoreductase, EC 1.3.8.1
   2 2-methylbutanoyl-CoA(4-) + O2 => 2 2-methylcrotonoyl-CoA(4-) + 2 Water  (cytosol)
   Genes: 6666666.58973.peg.291 or 6666666.58973.peg.2687 or 6666666.58973.peg.2084 or 6666666.58973.peg.377

7. Leucine Transaminase, EC 2.6.1.42, 2.6.1.6, 2.6.1.67
   2-Oxoglutarate + L-leucine <=> 4-methyl-2-oxopentanoate + L-glutamate  (cytosol)
   Genes: 471871.7.3539_18.peg

8. 2-oxoisovalerate dehydrogenase (acylating; 4-methyl-2-oxopentaoate), EC 1.2.1.25
   4-methyl-2-oxopentanoate + Coenzyme A + Nicotinamide adenine dinucleotide <=> Carbon dioxide + Isovaleryl-CoA + Nicotinamide adenine dinucleotide - reduced  (cytosol)

9. (R)-2-Hydroxyisocaproate oxidoreductase
   4-methyl-2-oxopentanoate + proton + Nicotinamide adenine dinucleotide - reduced <=> Nicotinamide adenine dinucleotide + (R)-2-Hydroxyisocaproate  (cytosol)
   Genes: 471871.7.289.peg

10. Isocaproyl-CoA:(R)-2-Hydroxyisocaproate CoA-transferase
   Isocaproyl-CoA + (R)-2-Hydroxyisocaproate <=> Isocaproate + (R)-2-Hydroxyisocaproyl-CoA  (cytosol)
   Genes: 471871.7.1386.peg

11. Hydroxyisocaproyl-CoA dehydratase
   (R)-2-Hydroxyisocaproyl-CoA => Water + Isocaprenoyl-CoA  (cytosol)
   Genes: 471871.7.1387.peg or 471871.7.1388.peg

12. Isocaprenoyl-CoA oxidoreductase, electron bifurcating
   Oxidized ferredoxin + 2 proton + Isocaprenoyl-CoA + 2 Nicotinamide adenine dinucleotide - reduced <=> Reduced ferredoxin + Isocaproyl-CoA + 2 Nicotinamide adenine dinucleotide  (cytosol)
   Genes: 471871.7.1389.peg or 471871.7.1390.peg or 471871.7.1391.peg

13. Dihydroxy-acid dehydratase (2,3-dihydroxy-3-methylpentanoate), EC 4.2.1.9
   (R)-2,3-Dihydroxy-3-methylpentanoate => 3-methyl-2-oxopentanoate + Water  (cytosol)
   Genes: 471871.7.2619.peg

14. Leucine oxidation by gut bacteria
   2 Water + 3 L-leucine => Carbon dioxide + 2 Isocaproate + Isovalerate, 3-Methylbutanoate + 3 Ammonium  (cytosol)

15. Valine oxidation by gut bacteria
   4 Water + 5 L-valine => Carbon dioxide + proton + 6 Isobutyrate, 2-Methylpropanoate + 5 Ammonium  (cytosol)

Genes: 6666666.58973.peg.291, 6666666.58973.peg.2687, 6666666.58973.peg.2084, 6666666.58973.peg.377, 471871.7.2619.peg, 471871.7.1387.peg, 471871.7.1388.peg, 471871.7.1386.peg, 471871.7.1389.peg, 471871.7.1390.peg, 471871.7.1391.peg, 471871.7.3539_18.peg, 471871.7.289.peg

Subsystem: Valine, leucine, and isoleucine metabolism